Organism: Mus musculus
Category: Metabolic
Propagated by homology from PW040000

Summary:
A triglyceride (TG, triacylglycerol, TAG, or triacylglyceride) is an ester derived from glycerol and three fatty acids. Triglycerides are the main constituents of body fat in humans and other animals, as well as vegetable fat. They are also present in the blood to enable the bidirectional transference of adipose fat and blood glucose from the liver, and are a major component of human skin oils. (Wikipedia) De novo biosynthesis of triglycerides is also known as the phosphatidic acid pathway, and it is mainly associated with the liver and adipose tissue. All membrane-localized enzymes are coloured dark green in the image. First, dihydroxyacetone phosphate (or glycerone phosphate) from glycolysis is used by the cytosolic enzyme glycerol-3-phosphate dehydrogenase [NAD(+)] to synthesize sn-glycerol 3-phosphate. Second, the mitochondrial outer membrane enzyme glycerol-3-phosphate acyltransferase esterifies an acyl-group to the sn-1 position of sn-glycerol 3-phosphate to form 1-acyl-sn-glycerol 3-phosphate (lysophosphatidic acid or LPA). The next three steps are localized to the endoplasmic reticulum membrane. The enzyme 1-acyl-sn-glycerol-3-phosphate acyltransferase converts LPA into phosphatidic acid (1,2-diacyl-sn-glycerol 3-phosphate) by esterifying an acyl-group to the sn-2 position of the glycerol backbone. Next, magnesium-dependent phosphatidate phosphatase catalyzes the conversion of phosphatidic acid into diacylglycerol. Last, the enzyme diacylglycerol O-acyltransferase synthesizes triacylglycerol from diacylglycerol and a fatty acyl-CoA.

Reactions among these elements:
1. Dihydroxyacetone phosphate + NADH => Glycerol 3-phosphate + NAD; catalysed by Glycerol-3-phosphate dehydrogenase [NAD(+)], cytoplasmic (Gpd1)
2. Anteisopentacosanoyl-CoA + Glycerol 3-phosphate => Coenzyme A + LysoPA(a-25:0/0:0); catalysed by Glycerol-3-phosphate acyltransferase (Gpam)
3. LysoPA(a-25:0/0:0) + Octanoyl-CoA => Coenzyme A + PA(a-25:0/8:0); catalysed by 1-Acyl-sn-glycerol-3-phosphate acyltransferase
4. PA(a-25:0/8:0) + Water => DG(a-25:0/8:0/0:0) + Phosphate; catalysed by Phosphatidate phosphatase
5. DG(a-25:0/8:0/0:0) + Anteisotridecanoyl-CoA => TG(a-25:0/8:0/a-13:0) + Coenzyme A; catalysed by Diacylglycerol O-acyltransferase

Proteins:
Glycerol-3-phosphate dehydrogenase [NAD(+)], cytoplasmic (Gpd1, P13707)

Metabolites:
Anteisopentacosanoyl-CoA; Anteisotridecanoyl-CoA; Coenzyme A; DG(a-25:0/8:0/0:0); Dihydroxyacetone phosphate; Glycerol 3-phosphate; Hydrogen Ion; LysoPA(a-25:0/0:0); NAD; NADH; Octanoyl-CoA; PA(a-25:0/8:0); Phosphate; TG(a-25:0/8:0/a-13:0); Water

Pathway: De Novo Triacylglycerol Biosynthesis TG(a-25:0/8:0/a-13:0) (PW148620)